Cardiolipin Biosynthesis CL(a-13:0/19:0/i-22:0/25:0) (SMP0245425)

Organism: Homo sapiens
Category: Metabolite Pathway / Metabolic

Summary:
Cardiolipin (CL) is an important component of the inner mitochondrial membrane where it constitutes about 20% of the total lipid composition. It is essential for the optimal function of numerous enzymes that are involved in mitochondrial energy metabolism (Wikipedia). Cardiolipin biosynthesis occurs mainly in the mitochondria, but there also exists an alternative synthesis route for CDP-diacylglycerol that takes place in the endoplasmic reticulum. This second route may supplement this pathway. All membrane-localized enzymes are coloured dark green in the image. First, dihydroxyacetone phosphate (or glycerone phosphate) from glycolysis is used by the cytosolic enzyme glycerol-3-phosphate dehydrogenase [NAD(+)] to synthesize sn-glycerol 3-phosphate. Second, the mitochondrial outer membrane enzyme glycerol-3-phosphate acyltransferase esterifies an acyl-group to the sn-1 position of sn-glycerol 3-phosphate to form 1-acyl-sn-glycerol 3-phosphate (lysophosphatidic acid or LPA). Third, the enzyme 1-acyl-sn-glycerol-3-phosphate acyltransferase converts LPA into phosphatidic acid (PA or 1,2-diacyl-sn-glycerol 3-phosphate) by esterifying an acyl-group to the sn-2 position of the glycerol backbone. PA is then transferred to the inner mitochondrial membrane to continue cardiolipin synthesis. Fourth, magnesium-dependent phosphatidate cytidylyltransferase catalyzes the conversion of PA into CDP-diacylglycerol. Fifth, CDP-diacylglycerol--glycerol-3-phosphate 3-phosphatidyltransferase synthesizes phosphatidylglycerophosphate (PGP). Sixth, phosphatidylglycerophosphatase and protein-tyrosine phosphatase dephosphorylates PGP to form phosphatidylglycerol (PG). Last, cardiolipin synthase catalyzes the synthesis of cardiolipin by transferring a phosphatidyl group from a second CDP-diacylglycerol to PG. It requires a divalent metal cation cofactor.

Reactions among these elements:
1. Dihydroxyacetone phosphate + NADH => Glycerol 3-phosphate + NAD; catalysed by Glycerol-3-phosphate dehydrogenase [NAD(+)], cytoplasmic (GPD1)
2. Anteisotridecanoyl-CoA + Glycerol 3-phosphate => Coenzyme A + LysoPA(a-13:0/0:0); catalysed by Glycerol-3-phosphate acyltransferase (GPAM)

Proteins:
Glycerol-3-phosphate dehydrogenase [NAD(+)], cytoplasmic (GPD1, P21695); 1-Acyl-sn-glycerol-3-phosphate acyltransferase epsilon (AGPAT5, Q9NUQ2); Phosphatidate cytidylyltransferase 2 (CDS2, O95674); CDP-diacylglycerol--glycerol-3-phosphate 3-phosphatidyltransferase, mitochondrial (PGS1, Q32NB8); Phosphatidylglycerophosphatase and protein-tyrosine phosphatase 1 (PTPMT1, Q8WUK0); Cardiolipin synthase (CRLS1, Q9UJA2); Glycerol-3-phosphate acyltransferase

Genes in the diagram:
GPAM

Metabolites:
Anteisotridecanoyl-CoA; Coenzyme A; Cytidine monophosphate; Cytidine triphosphate; Dihydroxyacetone phosphate; Glycerol 3-phosphate; Hydrogen Ion; LysoPA(a-13:0/0:0); NAD; NADH; Nonadecanoyl-CoA; PG(16:0/16:0); Phosphate; Pyrophosphate; Water

References:
PMID 16678169, PMID 21173190, PMID 22409430, PMID 16460752, PMID 24549054, PMID 7772607, PMID 14702039, PMID 17974005